A KEGG organism pathway
Organism: Streptomyces sp. Sge12 (Prokaryotes > Bacteria > Actinomycetota > Streptomyces)
Projected from a reference pathway through KEGG orthologs, so not all of it need apply to this organism.
Only part of this genome's gene assignments is listed here.

[Genes]
  B6R96_11120: DNA ligase (NAD(+)) LigA [K01972; EC 6.5.1.2]

This pathway is Nucleotide excision repair - Streptomyces sp. Sge12.
KEGG pathway stsg03420
Class: Genetic Information Processing > Replication and repair
